A KEGG organism pathway
Organism: Mannheimia haemolytica D174 (Prokaryotes > Bacteria > other Gammaproteobacteria > Mannheimia)
Genes are placed on KEGG's reference pathway by orthology. The organism may not use every step.

Reaction sequence 1 (genes listed for only part of it)
Step 1: GTP => Formamidopyrimidine nucleoside triphosphate. GTP + H2O <=> Formamidopyrimidine nucleoside triphosphate (R00428, EC 3.5.4.16). Catalysed by GTP cyclohydrolase IA: J451_04030.
Step 2: Formamidopyrimidine nucleoside triphosphate => 2,5-Diaminopyrimidine nucleoside triphosphate. Formamidopyrimidine nucleoside triphosphate + H2O <=> 2,5-Diaminopyrimidine nucleoside triphosphate + Formate (R05046, EC 3.5.4.16). Catalysed by GTP cyclohydrolase IA: J451_04030.
Step 3: 2,5-Diaminopyrimidine nucleoside triphosphate <=> 2,5-Diamino-6-(5'-triphosphoryl-3',4'-trihydroxy-2'-oxopentyl)-amino-4-oxopyrimidine (R05048, EC 3.5.4.16). Catalysed by GTP cyclohydrolase IA: J451_04030.
Step 4: 2,5-Diamino-6-(5'-triphosphoryl-3',4'-trihydroxy-2'-oxopentyl)-amino-4-oxopyrimidine => 7,8-Dihydroneopterin 3'-triphosphate. 7,8-Dihydroneopterin 3'-triphosphate + H2O <=> 2,5-Diamino-6-(5'-triphosphoryl-3',4'-trihydroxy-2'-oxopentyl)-amino-4-oxopyrimidine (R04639, EC 3.5.4.16). Catalysed by GTP cyclohydrolase IA: J451_04030.
Step 5: 7,8-Dihydroneopterin 3'-triphosphate => Dihydroneopterin phosphate. 7,8-Dihydroneopterin 3'-triphosphate + H2O <=> Dihydroneopterin phosphate + Diphosphate (R04638, EC 3.6.1.67). Catalysed by dihydroneopterin triphosphate diphosphatase: nudB (J451_11000).
Step 6: Dihydroneopterin phosphate => 7,8-Dihydroneopterin. Reaction R04621. No gene is listed for this step.
Step 7: 7,8-Dihydroneopterin => 6-(Hydroxymethyl)-7,8-dihydropterin. 7,8-Dihydroneopterin <=> Glycolaldehyde + 6-(Hydroxymethyl)-7,8-dihydropterin (R03504, EC 4.1.2.25). Catalysed by 7,8-dihydroneopterin aldolase/epimerase/oxygenase: folB (J451_03985).
Step 8: 6-(Hydroxymethyl)-7,8-dihydropterin => 6-Hydroxymethyl-7,8-dihydropterin diphosphate. ATP + 6-(Hydroxymethyl)-7,8-dihydropterin <=> AMP + 6-Hydroxymethyl-7,8-dihydropterin diphosphate (R03503, EC 2.7.6.3). Catalysed by 2-amino-4-hydroxy-6-hydroxymethyldihydropteridine diphosphokinase: J451_04760.
Step 9: From the product of step 7: 6-(Hydroxymethyl)-7,8-dihydropterin => Dihydropteroate. 6-(Hydroxymethyl)-7,8-dihydropterin + 4-Aminobenzoate <=> Dihydropteroate + H2O (R03066, EC 2.5.1.15). Catalysed by dihydropteroate synthase: folP (J451_06625).
Step 10: From the product of step 8: 6-Hydroxymethyl-7,8-dihydropterin diphosphate => Dihydropteroate. 6-Hydroxymethyl-7,8-dihydropterin diphosphate + 4-Aminobenzoate <=> Diphosphate + Dihydropteroate (R03067, EC 2.5.1.15). Catalysed by dihydropteroate synthase: folP.
Step 11: Dihydropteroate => Dihydrofolate. ATP + Dihydropteroate + L-Glutamate <=> ADP + Orthophosphate + Dihydrofolate (R02237, EC 6.3.2.12, 6.3.2.17). Catalysed by dihydrofolate synthase / folylpolyglutamate synthase: J451_01885.
Step 12: Dihydrofolate <=> Tetrahydrofolate. Tetrahydrofolate + NAD+ <=> Dihydrofolate + NADH + H+ (R00936, EC 1.5.1.3). Catalysed by dihydrofolate reductase: J451_13145. Alternatively: Tetrahydrofolate + NADP+ <=> Dihydrofolate + NADPH + H+ (R00939, EC 1.5.1.3). Catalysed by dihydrofolate reductase: J451_13145.

Reaction sequence 2
Step 1: GTP => Formamidopyrimidine nucleoside triphosphate. Reaction R00428 (J451_04030), as in step 1 of reaction sequence 1.
Step 2: Formamidopyrimidine nucleoside triphosphate => 2,5-Diaminopyrimidine nucleoside triphosphate. Reaction R05046 (J451_04030), as in step 2 of reaction sequence 1.
Step 3: 2,5-Diaminopyrimidine nucleoside triphosphate => 2,5-Diamino-6-(5'-triphosphoryl-3',4'-trihydroxy-2'-oxopentyl)-amino-4-oxopyrimidine. Reaction R05048 (J451_04030), as in step 3 of reaction sequence 1.
Step 4: 2,5-Diamino-6-(5'-triphosphoryl-3',4'-trihydroxy-2'-oxopentyl)-amino-4-oxopyrimidine => 7,8-Dihydroneopterin 3'-triphosphate. Reaction R04639 (J451_04030), as in step 4 of reaction sequence 1.
Step 5: 7,8-Dihydroneopterin 3'-triphosphate => 6-Carboxy-5,6,7,8-tetrahydropterin. 7,8-Dihydroneopterin 3'-triphosphate + H2O <=> 6-Carboxy-5,6,7,8-tetrahydropterin + Acetaldehyde + Triphosphate (R09959, EC 4.1.2.50). Catalysed by 6-pyruvoyltetrahydropterin/6-carboxytetrahydropterin synthase: J451_04385.
Step 6: 6-Carboxy-5,6,7,8-tetrahydropterin => 7-Carboxy-7-carbaguanine. 6-Carboxy-5,6,7,8-tetrahydropterin <=> 7-Carboxy-7-carbaguanine + Ammonia (R10002, EC 4.3.99.3). Catalysed by 7-carboxy-7-deazaguanine synthase: J451_04380.
Step 7: 7-Carboxy-7-carbaguanine => 7-Cyano-7-carbaguanine. 2 ATP + Ammonia + 7-Carboxy-7-carbaguanine <=> 2 AMP + 2 Diphosphate + 7-Cyano-7-carbaguanine (R09978, EC 6.3.4.20). Catalysed by 7-cyano-7-deazaguanine synthase: J451_04390.
Step 8: 7-Cyano-7-carbaguanine => 7-Aminomethyl-7-carbaguanine. 7-Aminomethyl-7-carbaguanine + 2 NADP+ <=> 7-Cyano-7-carbaguanine + 2 NADPH + 2 H+ (R07605, EC 1.7.1.13). Catalysed by 7-cyano-7-deazaguanine reductase: queF (J451_12525).

Reaction sequence 3
Step 1: GTP => (8S)-3',8-Cyclo-7,8-dihydroguanosine 5'-triphosphate. GTP + S-Adenosyl-L-methionine + Reduced acceptor <=> (8S)-3',8-Cyclo-7,8-dihydroguanosine 5'-triphosphate + 5'-Deoxyadenosine + L-Methionine + Acceptor (R09394, EC 4.1.99.22). Catalysed by GTP 3',8-cyclase: J451_01920.
Step 2: (8S)-3',8-Cyclo-7,8-dihydroguanosine 5'-triphosphate => Precursor Z. (8S)-3',8-Cyclo-7,8-dihydroguanosine 5'-triphosphate + H2O <=> Precursor Z + Diphosphate (R11372, EC 4.6.1.17). Catalysed by cyclic pyranopterin monophosphate synthase: moaC (J451_01915).
Step 3: Precursor Z => Molybdopterin. Precursor Z + 2 Thiocarboxy-[sulfur-carrier protein] <=> Molybdopterin + 2 Sulfur-carrier protein (R09395, EC 2.8.1.12). Catalysed by molybdopterin synthase catalytic subunit: moaE (J451_01905).
Step 4: Molybdopterin => Adenylated molybdopterin. ATP + Molybdopterin <=> Diphosphate + Adenylated molybdopterin (R09726, EC 2.7.7.75). Catalysed by molybdopterin adenylyltransferase: mogA (J451_08820).
Step 5: Adenylated molybdopterin => Molybdoenzyme molybdenum cofactor. Adenylated molybdopterin + Molybdate <=> Molybdoenzyme molybdenum cofactor + AMP + H2O (R09735, EC 2.10.1.1). Catalysed by molybdopterin molybdotransferase: J451_03535.

Further reactions
GTP => 2,5-Diamino-6-(5-phospho-D-ribosylamino)pyrimidin-4(3H)-one. GTP + 4 H2O <=> Formate + 2,5-Diamino-6-(5-phospho-D-ribosylamino)pyrimidin-4(3H)-one + 2 Orthophosphate (R00425, EC 3.5.4.25). Catalysed by 3,4-dihydroxy 2-butanone 4-phosphate synthase / GTP cyclohydrolase II: J451_12260.
7,8-Dihydroneopterin 3'-triphosphate => 6-Pyruvoyltetrahydropterin. 7,8-Dihydroneopterin 3'-triphosphate <=> 6-Pyruvoyltetrahydropterin + Triphosphate (R04286, EC 4.2.3.12). Catalysed by 6-pyruvoyltetrahydropterin/6-carboxytetrahydropterin synthase: J451_04385.
7,8-Dihydroneopterin => 7,8-Dihydroxanthopterin. 7,8-Dihydroneopterin + Oxygen <=> 7,8-Dihydroxanthopterin + Formate + Glycolaldehyde (R11037, EC 1.13.11.81). Catalysed by 7,8-dihydroneopterin aldolase/epimerase/oxygenase: folB.
7,8-Dihydroneopterin <=> 7,8-Dihydromonapterin (R11073, EC 5.1.99.8). Catalysed by 7,8-dihydroneopterin aldolase/epimerase/oxygenase: folB.
Dihydrofolate <=> Folate. Dihydrofolate + NAD+ <=> Folate + NADH + H+ (R02235, EC 1.5.1.3). Catalysed by dihydrofolate reductase: J451_13145.
Folate => Tetrahydrofolate. Tetrahydrofolate + 2 NAD+ <=> Folate + 2 NADH + 2 H+ (R00937, EC 1.5.1.3). Catalysed by dihydrofolate reductase: J451_13145.
Tetrahydrofolate <=> THF-L-glutamate. ATP + Tetrahydrofolate + L-Glutamate <=> ADP + Orthophosphate + THF-L-glutamate (R00942, EC 6.3.2.17). Catalysed by dihydrofolate synthase / folylpolyglutamate synthase: J451_01885.
Folate => Tetrahydrofolate. Tetrahydrofolate + 2 NADP+ <=> Folate + 2 NADPH + 2 H+ (R00940, EC 1.5.1.3). Catalysed by dihydrofolate reductase: J451_13145.
Dihydrofolate <=> Folate. Dihydrofolate + NADP+ <=> Folate + NADPH + H+ (R02236, EC 1.5.1.3). Catalysed by dihydrofolate reductase: J451_13145.
7,8-Dihydrobiopterin => Tetrahydrobiopterin. Tetrahydrobiopterin + NADP+ <=> 7,8-Dihydrobiopterin + NADPH + H+ (R11765, EC 1.5.1.3). Catalysed by dihydrofolate reductase: J451_13145.
Molybdoenzyme molybdenum cofactor => Guanylyl molybdenum cofactor. Molybdoenzyme molybdenum cofactor + GTP <=> Guanylyl molybdenum cofactor + Diphosphate (R11581, EC 2.7.7.77). Catalysed by molybdopterin-guanine dinucleotide biosynthesis protein: J451_10095.
Chorismate => 4-Amino-4-deoxychorismate. Chorismate + L-Glutamine <=> 4-Amino-4-deoxychorismate + L-Glutamate (R01716, EC 2.6.1.85). Catalysed by para-aminobenzoate synthetase component II: J451_05220; para-aminobenzoate synthetase component I: J451_05230.
4-Amino-4-deoxychorismate => 4-Aminobenzoate. 4-Amino-4-deoxychorismate <=> 4-Aminobenzoate + Pyruvate (R05553, EC 4.1.3.38). Catalysed by 4-amino-4-deoxychorismate lyase: J451_05235.
THF-polyglutamate <=> THF-polyglutamate. ATP + THF-polyglutamate(n) + L-Glutamate <=> ADP + Orthophosphate + THF-polyglutamate(n+1) (R04241, EC 6.3.2.17). Catalysed by dihydrofolate synthase / folylpolyglutamate synthase: J451_01885.

This pathway is Folate biosynthesis - Mannheimia haemolytica D174.
KEGG pathway mhao00790
Class: Metabolism > Metabolism of cofactors and vitamins

Modules complete in this genome
Tetrahydrofolate biosynthesis, GTP => THF (M00126)
Molybdenum cofactor biosynthesis, GTP => molybdenum cofactor (M00880)
PreQ1 biosynthesis, GTP => 7-Aminomethyl-7-deazaguanine (M00988)
